A KEGG organism pathway
Organism: Pseudoalteromonas aliena (Prokaryotes > Bacteria > other Gammaproteobacteria > Pseudoalteromonas)
Projected from a reference pathway through KEGG orthologs, so not all of it need apply to this organism.
Only part of this genome's gene assignments is listed here. (part 2 of 3)

## Reaction sequence 14 (genes listed for only part of it)
Step 2: 4-Phospho-L-aspartate <=> L-Aspartate 4-semialdehyde. Reaction R02291 (B0W48_01505, B0W48_13280), as in step 2 of reaction sequence 10.
Step 3: L-Aspartate 4-semialdehyde <=> (2S,4S)-4-Hydroxy-2,3,4,5-tetrahydrodipicolinate. L-Aspartate 4-semialdehyde + Pyruvate <=> (2S,4S)-4-Hydroxy-2,3,4,5-tetrahydrodipicolinate + H2O (R10147, EC 4.3.3.7). Catalysed by 4-hydroxy-tetrahydrodipicolinate synthase: B0W48_00680, B0W48_09425, B0W48_13760.
Step 4: (2S,4S)-4-Hydroxy-2,3,4,5-tetrahydrodipicolinate <=> 2,3,4,5-Tetrahydrodipicolinate. 2,3,4,5-Tetrahydrodipicolinate + NAD+ + H2O <=> (2S,4S)-4-Hydroxy-2,3,4,5-tetrahydrodipicolinate + NADH + H+ (R04198, EC 1.17.1.8). Catalysed by 4-hydroxy-tetrahydrodipicolinate reductase: B0W48_18275. Alternatively: 2,3,4,5-Tetrahydrodipicolinate + NADP+ + H2O <=> (2S,4S)-4-Hydroxy-2,3,4,5-tetrahydrodipicolinate + NADPH + H+ (R04199, EC 1.17.1.8). Catalysed by 4-hydroxy-tetrahydrodipicolinate reductase: B0W48_18275.
Step 5: 2,3,4,5-Tetrahydrodipicolinate <=> LL-2,6-Diaminoheptanedioate. Reaction R07613.
Step 6: LL-2,6-Diaminoheptanedioate <=> meso-2,6-Diaminoheptanedioate (R02735, EC 5.1.1.7). Catalysed by diaminopimelate epimerase: B0W48_08745.
Step 7: meso-2,6-Diaminoheptanedioate <=> L-Lysine. meso-2,6-Diaminoheptanedioate <=> L-Lysine + CO2 (R00451, EC 4.1.1.20). Catalysed by diaminopimelate decarboxylase: B0W48_08750, B0W48_09415.

## Reaction sequence 15
Step 1: L-Valine <=> 3-Methyl-2-oxobutanoic acid. Reaction R01214 (B0W48_17930), as in step 5 of reaction sequence 1.
Step 2: 3-Methyl-2-oxobutanoic acid <=> 2-Dehydropantoate. 5,10-Methylenetetrahydrofolate + 3-Methyl-2-oxobutanoic acid + H2O <=> Tetrahydrofolate + 2-Dehydropantoate (R01226, EC 2.1.2.11). Catalysed by 3-methyl-2-oxobutanoate hydroxymethyltransferase: B0W48_04470.
Step 3: 2-Dehydropantoate <=> (R)-Pantoate. (R)-Pantoate + NADP+ <=> 2-Dehydropantoate + NADPH + H+ (R02472, EC 1.1.1.169). Catalysed by 2-dehydropantoate 2-reductase: B0W48_04085.
Step 4: New starting compound: L-Aspartate <=> beta-Alanine. L-Aspartate <=> beta-Alanine + CO2 (R00489, EC 4.1.1.11). Catalysed by aspartate 1-decarboxylase: B0W48_11785.
Step 5: (R)-Pantoate + beta-Alanine <=> Pantothenate. ATP + (R)-Pantoate + beta-Alanine <=> AMP + Diphosphate + Pantothenate (R02473, EC 6.3.2.1). Catalysed by pantoate--beta-alanine ligase: B0W48_04475.

## Reaction sequence 16 (genes listed for only part of it)
Step 1: Ammonia <=> L-Glutamine. ATP + L-Glutamate + Ammonia <=> ADP + Orthophosphate + L-Glutamine (R00253, EC 6.3.1.2). Catalysed by glutamine synthetase: B0W48_09325.
Step 2: L-Glutamine <=> Carbamoyl phosphate. 2 ATP + L-Glutamine + HCO3- + H2O <=> 2 ADP + Orthophosphate + L-Glutamate + Carbamoyl phosphate (R00575, EC 6.3.5.5). Catalysed by carbamoyl-phosphate synthase large subunit: carB (B0W48_18265); carbamoyl-phosphate synthase small subunit: B0W48_18270.
Step 3: Carbamoyl phosphate <=> L-Citrulline. Carbamoyl phosphate + L-Ornithine <=> Orthophosphate + L-Citrulline (R01398, EC 2.1.3.3). Catalysed by ornithine carbamoyltransferase: B0W48_04125.
Step 4: L-Citrulline <=> N-(L-Arginino)succinate. ATP + L-Citrulline + L-Aspartate <=> AMP + Diphosphate + N-(L-Arginino)succinate (R01954, EC 6.3.4.5). Catalysed by argininosuccinate synthase: B0W48_04120.
Step 5: N-(L-Arginino)succinate <=> L-Arginine. N-(L-Arginino)succinate <=> Fumarate + L-Arginine (R01086, EC 4.3.2.1). Catalysed by argininosuccinate lyase / amino-acid N-acetyltransferase: B0W48_04115.
Step 6: L-Arginine <=> CO2 + Ammonia. Reaction R13308.

## Reaction sequence 17 (genes listed for only part of it)
Step 1: D-Glucose 1-phosphate <=> ADP-glucose. ATP + D-Glucose 1-phosphate <=> Diphosphate + ADP-glucose (R00948, EC 2.7.7.27). Catalysed by glucose-1-phosphate adenylyltransferase: B0W48_00920.
Step 2: ADP-glucose <=> Amylose. ADP-glucose + Amylose <=> ADP + Amylose (R02421, EC 2.4.1.21). Catalysed by starch synthase: B0W48_00925.
Step 3: Amylose <=> Starch (R02110, EC 2.4.1.18). Catalysed by 1,4-alpha-glucan branching enzyme: B0W48_00905.
Step 4: Starch <=> Maltodextrin. Starch + n H2O <=> (n+1) Maltodextrin (R11261, EC 3.2.1.68). Catalysed by isoamylase: B0W48_00910.
Step 5: Maltodextrin <=> 1-alpha-D-[(1->4)-alpha-D-Glucosyl](n-1)-alpha-D-glucopyranoside. Reaction R01824.
Step 6: 1-alpha-D-[(1->4)-alpha-D-Glucosyl](n-1)-alpha-D-glucopyranoside <=> alpha,alpha-Trehalose. Reaction R11256.

## Reaction sequence 18
Step 1: Chorismate <=> Prephenate (R01715, EC 5.4.99.5). Catalysed by chorismate mutase / prephenate dehydratase: B0W48_19850; chorismate mutase / prephenate dehydrogenase: B0W48_19855.
Step 2: Prephenate <=> Phenylpyruvate. Prephenate <=> Phenylpyruvate + H2O + CO2 (R01373, EC 4.2.1.51). Catalysed by chorismate mutase / prephenate dehydratase: B0W48_19850.
Step 3: Phenylpyruvate <=> L-Phenylalanine. L-Phenylalanine + 2-Oxoglutarate <=> Phenylpyruvate + L-Glutamate (R00694, EC 2.6.1.1, 2.6.1.9). Catalysed by aspartate aminotransferase: B0W48_19820; histidinol-phosphate aminotransferase: B0W48_01245, B0W48_09735.

## Reaction sequence 19 (genes listed for only part of it)
Step 1: Dimethylallyl diphosphate + Isopentenyl diphosphate <=> Geranyl diphosphate. Dimethylallyl diphosphate + Isopentenyl diphosphate <=> Diphosphate + Geranyl diphosphate (R01658, EC 2.5.1.1). Catalysed by farnesyl diphosphate synthase: B0W48_04880.
Step 2: Geranyl diphosphate + Isopentenyl diphosphate <=> trans,trans-Farnesyl diphosphate. Geranyl diphosphate + Isopentenyl diphosphate <=> Diphosphate + trans,trans-Farnesyl diphosphate (R02003, EC 2.5.1.10). Catalysed by farnesyl diphosphate synthase: B0W48_04880.
Step 3: trans,trans-Farnesyl diphosphate + Isopentenyl diphosphate <=> Geranylgeranyl diphosphate. Reaction R02061.

## Reaction sequence 20 (genes listed for only part of it)
Step 1: D-Glucose 1-phosphate <=> dTDP-glucose. dTTP + D-Glucose 1-phosphate <=> Diphosphate + dTDP-glucose (R02328, EC 2.7.7.24). Catalysed by glucose-1-phosphate thymidylyltransferase: B0W48_06210.
Step 2: dTDP-glucose <=> dTDP-4-oxo-6-deoxy-D-glucose. dTDP-glucose <=> dTDP-4-oxo-6-deoxy-D-glucose + H2O (R06513, EC 4.2.1.46). Catalysed by dTDP-glucose 4,6-dehydratase: B0W48_06215.
Step 3: dTDP-4-oxo-6-deoxy-D-glucose <=> dTDP-4-dehydro-beta-L-rhamnose. Reaction R06514.
Step 4: dTDP-4-dehydro-beta-L-rhamnose <=> dTDP-L-rhamnose. Reaction R02777.

## Further reactions
- 3-Oxo-OPC8-CoA <=> OPC6-CoA. OPC6-CoA + Acetyl-CoA <=> CoA + 3-Oxo-OPC8-CoA (R07891, EC 2.3.1.16). Catalysed by acetyl-CoA acyltransferase: B0W48_08245, B0W48_19770.
- 3-Oxo-OPC6-CoA <=> OPC4-CoA. OPC4-CoA + Acetyl-CoA <=> CoA + 3-Oxo-OPC6-CoA (R07895, EC 2.3.1.16). Catalysed by acetyl-CoA acyltransferase: B0W48_08245, B0W48_19770.
- 3-Oxo-OPC4-CoA <=> (+)-7-Isojasmonic acid CoA. (+)-7-Isojasmonic acid CoA + Acetyl-CoA <=> CoA + 3-Oxo-OPC4-CoA (R07899, EC 2.3.1.16). Catalysed by acetyl-CoA acyltransferase: B0W48_08245, B0W48_19770.
- Acetyl-CoA <=> Acetoacetyl-CoA. 2 Acetyl-CoA <=> CoA + Acetoacetyl-CoA (R00238, EC 2.3.1.16, 2.3.1.9). Catalysed by acetyl-CoA C-acetyltransferase: B0W48_16455, B0W48_16835; acetyl-CoA acyltransferase: B0W48_08245, B0W48_19770.
- trans-Anhydromevalonate 5-phosphate <=> Isopentenyl phosphate. trans-Anhydromevalonate 5-phosphate <=> Isopentenyl phosphate + CO2 (R12895, EC 4.1.1.126). Catalysed by flavin prenyltransferase: B0W48_11760.
- 1,4-Dihydroxy-2-naphthoyl-CoA <=> 1,4-Dihydroxy-2-naphthoate. 1,4-Dihydroxy-2-naphthoyl-CoA + H2O <=> 1,4-Dihydroxy-2-naphthoate + CoA (R07262, EC 3.1.2.28). Catalysed by 1,4-dihydroxy-2-naphthoyl-CoA hydrolase: B0W48_07285.
- 2-Phosphoglycolate <=> Glycolate. 2-Phosphoglycolate + H2O <=> Glycolate + Orthophosphate (R01334, EC 3.1.3.18). Catalysed by phosphoglycolate phosphatase: B0W48_06400, B0W48_18720.
- Hydrogen peroxide <=> Oxygen. 2 Hydrogen peroxide <=> Oxygen + 2 H2O (R00009, EC 1.11.1.6). Catalysed by catalase: B0W48_02980.
- Glycine <=> L-Serine. 5,10-Methylenetetrahydrofolate + Glycine + H2O <=> Tetrahydrofolate + L-Serine (R00945, EC 2.1.2.1). Catalysed by glycine hydroxymethyltransferase: glyA (B0W48_04935).
- Hydroxypyruvate <=> D-Glycerate. D-Glycerate + NAD+ <=> Hydroxypyruvate + NADH + H+ (R01388, EC 1.1.1.29, 1.1.1.81). Catalysed by glycerate dehydrogenase: B0W48_10745; glyoxylate/hydroxypyruvate reductase: B0W48_13260.
- Hydroxypyruvate <=> D-Glycerate. D-Glycerate + NADP+ <=> Hydroxypyruvate + NADPH + H+ (R01392, EC 1.1.1.79, 1.1.1.81). Catalysed by glyoxylate/hydroxypyruvate reductase: B0W48_13260.
- D-Glycerate <=> 3-Phospho-D-glycerate. ATP + D-Glycerate <=> ADP + 3-Phospho-D-glycerate (R01514, EC 2.7.1.31). Catalysed by D-glycerate 3-kinase: B0W48_00600.
- Glycine <=> Ammonia. Glycine + Tetrahydrofolate + NAD+ <=> 5,10-Methylenetetrahydrofolate + Ammonia + CO2 + NADH + H+ (R01221, EC 1.4.1.27). Catalysed by glycine cleavage system P protein (glycine dehydrogenase): B0W48_05200; dihydrolipoyl dehydrogenase: B0W48_10580, B0W48_12280; glycine cleavage system T protein (aminomethyltransferase): B0W48_05210.
- Demethylmenaquinol <=> Menaquinol. Demethylmenaquinol + S-Adenosyl-L-methionine <=> Menaquinol + S-Adenosyl-L-homocysteine (R09736, EC 2.1.1.163). Catalysed by demethylmenaquinone methyltransferase / 2-methoxy-6-polyprenyl-1,4-benzoquinol methylase: B0W48_07610.
- D-Fructose 6-phosphate <=> D-Mannose 6-phosphate. D-Mannose 6-phosphate <=> D-Fructose 6-phosphate (R00772, EC 5.3.1.8). Catalysed by mannose-1-phosphate guanylyltransferase / mannose-6-phosphate isomerase: B0W48_07585.
- D-Mannose 1-phosphate <=> GDP-mannose. GTP + D-Mannose 1-phosphate <=> Diphosphate + GDP-mannose (R00885, EC 2.7.7.13). Catalysed by mannose-1-phosphate guanylyltransferase / mannose-6-phosphate isomerase: B0W48_07585.
- Indoleglycerol phosphate <=> Indole. Indoleglycerol phosphate <=> Indole + D-Glyceraldehyde 3-phosphate (R02340, EC 4.2.1.20). Catalysed by tryptophan synthase alpha chain: B0W48_17820; tryptophan synthase beta chain: B0W48_17815.
- L-Methionine <=> S-Adenosyl-L-methionine. Orthophosphate + Diphosphate + S-Adenosyl-L-methionine <=> ATP + L-Methionine + H2O (R00177, EC 2.5.1.6). Catalysed by S-adenosylmethionine synthetase: B0W48_11815.
- L-Tryptophan <=> 7-Chloro-L-tryptophan. L-Tryptophan + FADH2 + Cl- + Oxygen + H+ <=> 7-Chloro-L-tryptophan + FAD + 2 H2O (R09570, EC 1.14.19.9). Catalysed by tryptophan 7-halogenase: B0W48_16180.
- L-Arogenate <=> L-Phenylalanine. L-Arogenate <=> L-Phenylalanine + H2O + CO2 (R00691, EC 4.2.1.51). Catalysed by chorismate mutase / prephenate dehydratase: B0W48_19850.
- Cadaverine => N-Hydroxycadaverine. Cadaverine + FADH2 + Oxygen <=> N-Hydroxycadaverine + FAD + H2O (R13598, EC 1.14.13.-). Catalysed by putrescine/cadaverine/1,3-diaminopropane N-hydroxylase: B0W48_01790.
- L-Glutamate + L-Cysteine => gamma-L-Glutamyl-L-cysteine. ATP + L-Glutamate + L-Cysteine <=> ADP + Orthophosphate + gamma-L-Glutamyl-L-cysteine (R00894, EC 6.3.2.2). Catalysed by glutamate---cysteine ligase: B0W48_19900.
- L-Histidine => Hercynine. L-Histidine + 3 S-Adenosyl-L-methionine + H+ <=> Hercynine + 3 S-Adenosyl-L-homocysteine (R01169, EC 2.1.1.44). Catalysed by L-histidine Nalpha-methyltransferase: B0W48_16925.
- trans,trans-Farnesyl diphosphate <=> di-trans,poly-cis-Undecaprenyl diphosphate. trans,trans-Farnesyl diphosphate + 8 Isopentenyl diphosphate <=> di-trans,poly-cis-Undecaprenyl diphosphate + 8 Diphosphate (R06447, EC 2.5.1.31). Catalysed by undecaprenyl diphosphate synthase: B0W48_13525.
- trans,trans-Farnesyl diphosphate <=> all-trans-Octaprenyl diphosphate. trans,trans-Farnesyl diphosphate + 5 Isopentenyl diphosphate <=> all-trans-Octaprenyl diphosphate + 5 Diphosphate (R09248, EC 2.5.1.90). Catalysed by octaprenyl-diphosphate synthase: B0W48_10630.
- Acyl-carrier protein + Malonyl-CoA <=> Malonyl-[acyl-carrier protein]. Malonyl-CoA + Acyl-carrier protein <=> CoA + Malonyl-[acyl-carrier protein] (R01626, EC 2.3.1.39). Catalysed by [acyl-carrier-protein] S-malonyltransferase: B0W48_18695.
- Acetyl-CoA <=> Malonyl-CoA. ATP + Acetyl-CoA + HCO3- <=> ADP + Orthophosphate + Malonyl-CoA (R00742, EC 6.4.1.2). Catalysed by acetyl-CoA carboxylase, biotin carboxylase subunit: B0W48_09845; acetyl-CoA carboxylase carboxyl transferase subunit alpha: B0W48_13610; acetyl-CoA carboxylase carboxyl transferase subunit beta: B0W48_13295; acetyl-CoA carboxylase biotin carboxyl carrier protein: B0W48_09840.
- Acetate <=> Acetyl-CoA. ATP + Acetate + CoA <=> AMP + Diphosphate + Acetyl-CoA (R00235, EC 6.2.1.1). Catalysed by acetyl-CoA synthetase: B0W48_11965.
- Propanoyl-CoA + Acetyl-CoA <=> 2-Methylacetoacetyl-CoA. Propanoyl-CoA + Acetyl-CoA <=> CoA + 2-Methylacetoacetyl-CoA (R00927, EC 2.3.1.16). Catalysed by acetyl-CoA acyltransferase: B0W48_08245, B0W48_19770.
- Acetaldehyde <=> Acetate. Acetaldehyde + NADP+ + H2O <=> Acetate + NADPH + H+ (R00711, EC 1.2.1.-). Catalysed by aldehyde dehydrogenase: B0W48_03040.
- Malonyl-CoA <=> Dodecanoyl-[acyl-carrier protein]. Malonyl-CoA + Acetyl-CoA <=> Dodecanoyl-[acyl-carrier protein] (R11671). Catalysed by 3-oxoacyl-[acyl-carrier protein] reductase: B0W48_00770, fabG (B0W48_16805), fabG (B0W48_18690); [acyl-carrier-protein] S-malonyltransferase: B0W48_18695.
- L-Aspartate <=> Oxaloacetate. L-Aspartate + 2-Oxoglutarate <=> Oxaloacetate + L-Glutamate (R00355, EC 2.6.1.1). Catalysed by aspartate aminotransferase: B0W48_19820.
- Oxaloacetate <=> Phosphoenolpyruvate. ATP + Oxaloacetate <=> ADP + Phosphoenolpyruvate + CO2 (R00341, EC 4.1.1.49). Catalysed by phosphoenolpyruvate carboxykinase (ATP): B0W48_08900.
- Pyruvate <=> Phosphoenolpyruvate. ATP + Pyruvate + H2O <=> AMP + Phosphoenolpyruvate + Orthophosphate (R00199, EC 2.7.9.2). Catalysed by pyruvate, water dikinase: B0W48_01625.
- Pyruvate <=> Phosphoenolpyruvate. ATP + Pyruvate <=> ADP + Phosphoenolpyruvate (R00200, EC 2.7.1.40). Catalysed by pyruvate kinase: B0W48_17585.
- Pyruvate <=> Acetyl-CoA. Pyruvate + CoA + NAD+ <=> Acetyl-CoA + CO2 + NADH + H+ (R00209, EC 1.2.1.104). Catalysed by pyruvate dehydrogenase E1 component: B0W48_10570; dihydrolipoyl dehydrogenase: B0W48_10580, B0W48_12280; pyruvate dehydrogenase E2 component (dihydrolipoyllysine-residue acetyltransferase): aceF (B0W48_10575).
- 4-Coumarate <=> 4-Hydroxystyrene. 4-Coumarate <=> 4-Hydroxystyrene + CO2 (R02952, EC 4.1.1.102). Catalysed by flavin prenyltransferase: B0W48_11760.
- Sinapyl alcohol <=> Syringyl lignin (R03919, EC 1.11.1.21). Catalysed by catalase-peroxidase: B0W48_02205.
- L-Tyrosine <=> 3,4-Dihydroxy-L-phenylalanine. L-Tyrosine + Oxygen <=> 3,4-Dihydroxy-L-phenylalanine + H2O (R00731, EC 1.14.18.1). Catalysed by tyrosinase: B0W48_17090.
- L-Tyrosine <=> 3-(4-Hydroxyphenyl)pyruvate. L-Tyrosine + 2-Oxoglutarate <=> 3-(4-Hydroxyphenyl)pyruvate + L-Glutamate (R00734, EC 2.6.1.1, 2.6.1.9). Catalysed by aspartate aminotransferase: B0W48_19820; histidinol-phosphate aminotransferase: B0W48_01245, B0W48_09735.
- Tyramine <=> Dopamine. Tyramine + Oxygen + NADH + H+ <=> Dopamine + NAD+ + H2O (R02383, EC 1.14.18.1). Catalysed by tyrosinase: B0W48_17090.
- Coniferyl alcohol <=> Guaiacyl lignin (R02596, EC 1.11.1.21). Catalysed by catalase-peroxidase: B0W48_02205.
- 4-Coumaryl alcohol <=> p-Hydroxyphenyl lignin (R04007, EC 1.11.1.21). Catalysed by catalase-peroxidase: B0W48_02205.
- Dimethylallyl diphosphate <=> tRNA containing 6-isopentenyladenosine. Dimethylallyl diphosphate + tRNA adenine <=> Diphosphate + tRNA containing 6-isopentenyladenosine (R01122, EC 2.5.1.75). Catalysed by tRNA dimethylallyltransferase: B0W48_09865.
- Dimethylallyl diphosphate <=> 1-Hydroxy-2-methyl-2-butenyl 4-diphosphate. Dimethylallyl diphosphate + 2 Oxidized ferredoxin + H2O <=> 1-Hydroxy-2-methyl-2-butenyl 4-diphosphate + 2 Reduced ferredoxin + 2 H+ (R08210, EC 1.17.7.4). Catalysed by 4-hydroxy-3-methylbut-2-en-1-yl diphosphate reductase: B0W48_20045.
- Menaquinone <=> Menaquinol. Menaquinone + H+ + NADH <=> Menaquinol + NAD+ (R02964, EC 1.6.5.2). Catalysed by NAD(P)H dehydrogenase (quinone): B0W48_01765; NAD(P)H dehydrogenase (quinone): B0W48_14950.
- 2,3-Dihydroxybenzoate <=> Enterochelin. 6 ATP + 3 2,3-Dihydroxybenzoate + 3 L-Serine <=> Enterochelin + 6 AMP + 6 Diphosphate (R07644, EC 6.3.2.14). Catalysed by enterobactin synthetase component D / holo-[acyl-carrier protein] synthase: B0W48_09685.
- Phylloquinol <=> Phylloquinone. Phylloquinone + NADH + H+ <=> Phylloquinol + NAD+ (R03816, EC 1.6.5.2). Catalysed by NAD(P)H dehydrogenase (quinone): B0W48_01765; NAD(P)H dehydrogenase (quinone): B0W48_14950.
- L-Valine <=> 3-Methyl-2-oxobutanoic acid. L-Valine + Pyruvate <=> 3-Methyl-2-oxobutanoic acid + L-Alanine (R01215, EC 2.6.1.66). Catalysed by alanine-synthesizing transaminase: B0W48_17660.
- L-Valine <=> 3-Methyl-2-oxobutanoic acid. L-Valine + H2O + NAD+ <=> 3-Methyl-2-oxobutanoic acid + Ammonia + NADH + H+ (R01434, EC 1.4.1.9). Catalysed by leucine dehydrogenase: B0W48_15125.
- L-Isoleucine <=> (S)-3-Methyl-2-oxopentanoic acid. L-Isoleucine + NAD+ + H2O <=> (S)-3-Methyl-2-oxopentanoic acid + Ammonia + NADH + H+ (R02196, EC 1.4.1.9). Catalysed by leucine dehydrogenase: B0W48_15125.
- 2-Oxoglutarate <=> Succinyl-CoA. 2-Oxoglutarate + CoA + NAD+ <=> Succinyl-CoA + CO2 + NADH + H+ (R08549, EC 1.2.1.105). Catalysed by 2-oxoglutarate dehydrogenase E1 component: B0W48_17430; dihydrolipoyl dehydrogenase: B0W48_10580, B0W48_12280; 2-oxoglutarate dehydrogenase E2 component (dihydrolipoamide succinyltransferase): B0W48_17425.
- L-Glutamate <=> 2-Oxoglutarate. 2 L-Glutamate + NADP+ <=> L-Glutamine + 2-Oxoglutarate + NADPH + H+ (R00114, EC 1.4.1.13). Catalysed by glutamate synthase (NADPH) large chain: B0W48_18340; glutamate synthase (NADPH) small chain: B0W48_18335.
- L-Glutamate <=> L-Glutamyl 5-phosphate. ATP + L-Glutamate <=> ADP + L-Glutamyl 5-phosphate (R00239, EC 2.7.2.11). Catalysed by glutamate 5-kinase: B0W48_04335, B0W48_09905.
- L-Glutamate <=> N-Acetyl-L-glutamate. Acetyl-CoA + L-Glutamate <=> CoA + N-Acetyl-L-glutamate (R00259, EC 2.3.1.1). Catalysed by argininosuccinate lyase / amino-acid N-acetyltransferase: B0W48_04115.
- N-Acetyl-L-glutamate <=> N-Acetyl-L-glutamate 5-phosphate. ATP + N-Acetyl-L-glutamate <=> ADP + N-Acetyl-L-glutamate 5-phosphate (R02649, EC 2.7.2.8). Catalysed by acetylglutamate kinase: B0W48_04130.
- Links L-2,4-Diaminobutanoate and 1,3-Diaminopropane. L-2,4-Diaminobutanoate <=> 1,3-Diaminopropane + CO2 (R07650, EC 4.1.1.86). Catalysed by L-2,4-diaminobutyrate decarboxylase: B0W48_01785.
- Uroporphyrinogen I <=> Coproporphyrinogen I. Uroporphyrinogen I <=> Coproporphyrinogen I + 4 CO2 (R04972, EC 4.1.1.37). Catalysed by uroporphyrinogen decarboxylase: B0W48_07435.
- Heme <=> Heme O. Heme + H2O + trans,trans-Farnesyl diphosphate <=> Heme O + Diphosphate (R07411, EC 2.5.1.141). Catalysed by heme o synthase: B0W48_07230.
- Heme O <=> Heme A. Heme O + H2O + 2 Acceptor <=> Heme A + 2 Reduced acceptor (R07412, EC 1.17.99.9). Catalysed by heme a synthase: B0W48_07235.
- 3-Phospho-D-glycerate <=> 3-Phospho-D-glyceroyl phosphate. ATP + 3-Phospho-D-glycerate <=> ADP + 3-Phospho-D-glyceroyl phosphate (R01512, EC 2.7.2.3). Catalysed by phosphoglycerate kinase: B0W48_04505.
- 3-Phospho-D-glycerate <=> 3-Phosphonooxypyruvate. 3-Phospho-D-glycerate + NAD+ <=> 3-Phosphonooxypyruvate + NADH + H+ (R01513, EC 1.1.1.95). Catalysed by D-3-phosphoglycerate dehydrogenase / 2-oxoglutarate reductase: B0W48_11790.
- Glycine <=> Hydrogen cyanide. Glycine + 2 Acceptor <=> Hydrogen cyanide + CO2 + 2 Reduced acceptor (R05704, EC 1.4.99.5). Catalysed by hydrogen cyanide synthase HcnA: B0W48_15825; hydrogen cyanide synthase HcnB: B0W48_15830; hydrogen cyanide synthase HcnC: B0W48_15835.
- L-Serine <=> Pyruvate. L-Serine <=> Pyruvate + Ammonia (R00220, EC 4.3.1.17, 4.3.1.19). Catalysed by L-serine dehydratase: B0W48_15105; threonine dehydratase: B0W48_06655.
- L-Serine <=> O-Phospho-L-serine. O-Phospho-L-serine + H2O <=> L-Serine + Orthophosphate (R00582, EC 3.1.3.3). Catalysed by phosphoserine phosphatase: B0W48_04160.
- O-Phospho-L-serine <=> 3-Phosphonooxypyruvate. O-Phospho-L-serine + 2-Oxoglutarate <=> 3-Phosphonooxypyruvate + L-Glutamate (R04173, EC 2.6.1.52). Catalysed by phosphoserine aminotransferase: B0W48_17010.
- L-Cystathionine <=> L-Homocysteine. L-Cystathionine + H2O <=> L-Homocysteine + Ammonia + Pyruvate (R01286, EC 4.4.1.13). Catalysed by cysteine-S-conjugate beta-lyase: B0W48_14495.
- L-Homocysteine <=> L-Methionine. 5-Methyltetrahydrofolate + L-Homocysteine <=> Tetrahydrofolate + L-Methionine (R00946, EC 2.1.1.13). Catalysed by 5-methyltetrahydrofolate--homocysteine methyltransferase: B0W48_03750, B0W48_03755, B0W48_20425, B0W48_20430.
- 2-(2'-Methylthio)ethylmalic acid <=> 3-(2'-Methylthio)ethylmalic acid (R08620, EC 4.2.1.170). Catalysed by 3-isopropylmalate/(R)-2-methylmalate dehydratase large subunit: B0W48_07405.
- 2-Oxo-5-methylthiopentanoic acid <=> Homomethionine. 2-Oxo-5-methylthiopentanoic acid + L-Amino acid <=> Homomethionine + 2-Oxo acid (R08622, EC 2.6.1.-). Catalysed by branched-chain amino acid aminotransferase: B0W48_17930.
- L-Homocysteine <=> L-Methionine. 5-Methyltetrahydropteroyltri-L-glutamate + L-Homocysteine <=> Tetrahydropteroyltri-L-glutamate + L-Methionine (R04405, EC 2.1.1.14). Catalysed by 5-methyltetrahydropteroyltriglutamate--homocysteine methyltransferase: B0W48_01725.
- 2-Phospho-D-glycerate <=> Phosphoenolpyruvate. 2-Phospho-D-glycerate <=> Phosphoenolpyruvate + H2O (R00658, EC 4.2.1.11). Catalysed by enolase 1/2/3: B0W48_12170.
- 2-Phospho-D-glycerate <=> 3-Phospho-D-glycerate (R01518, EC 5.4.2.11, 5.4.2.12). Catalysed by 2,3-bisphosphoglycerate-dependent phosphoglycerate mutase: B0W48_19955; 2,3-bisphosphoglycerate-independent phosphoglycerate mutase: B0W48_10450.
- Ammonia <=> L-Glutamine. L-Glutamine + H2O <=> L-Glutamate + Ammonia (R00256, EC 3.5.1.2, 6.3.5.5). Catalysed by glutaminase: B0W48_11580; carbamoyl-phosphate synthase large subunit: carB; carbamoyl-phosphate synthase small subunit: B0W48_18270.
- L-Proline <=> (S)-1-Pyrroline-5-carboxylate. L-Proline + NAD+ <=> (S)-1-Pyrroline-5-carboxylate + NADH + H+ (R01248, EC 1.5.1.2). Catalysed by pyrroline-5-carboxylate reductase: B0W48_10825.
- L-Proline <=> (S)-1-Pyrroline-5-carboxylate. L-Proline + NADP+ <=> (S)-1-Pyrroline-5-carboxylate + NADPH + H+ (R01251, EC 1.5.1.2). Catalysed by pyrroline-5-carboxylate reductase: B0W48_10825.
- L-Proline <=> (S)-1-Pyrroline-5-carboxylate. L-Proline + Quinone <=> (S)-1-Pyrroline-5-carboxylate + Hydroquinone (R01253, EC 1.5.5.2). Catalysed by RHH-type transcriptional regulator, proline utilization regulon repressor / proline dehydrogenase / delta 1-pyrroline-5-carboxylate dehydrogenase: putA (B0W48_04015).
- ATP + Glycerol <=> ADP + sn-Glycerol 3-phosphate (R00847, EC 2.7.1.30). Catalysed by glycerol kinase: B0W48_09475.
- Links Triacylglycerol and 1,2-Diacyl-sn-glycerol. Triacylglycerol + H2O <=> 1,2-Diacyl-sn-glycerol + Fatty acid (R02250, EC 3.1.1.3). Catalysed by triacylglycerol lipase: B0W48_02940, B0W48_09530, B0W48_10105, B0W48_17300.
- CDP-diacylglycerol <=> Phosphatidylserine. CDP-diacylglycerol + L-Serine <=> CMP + Phosphatidylserine (R01800, EC 2.7.8.8). Catalysed by CDP-diacylglycerol---serine O-phosphatidyltransferase: pssA (B0W48_15635).
- Phosphatidylserine <=> Phosphatidylethanolamine. Phosphatidylserine <=> Phosphatidylethanolamine + CO2 (R02055, EC 4.1.1.65). Catalysed by phosphatidylserine decarboxylase: B0W48_05770.
- Phosphatidate <=> CDP-diacylglycerol. CTP + Phosphatidate <=> Diphosphate + CDP-diacylglycerol (R01799, EC 2.7.7.41). Catalysed by phosphatidate cytidylyltransferase: B0W48_13530.
- Phosphatidate <=> 1-Acyl-sn-glycerol 3-phosphate. Phosphatidate + CoA <=> 1-Acyl-sn-glycerol 3-phosphate + Acyl-CoA (R02241, EC 2.3.1.51). Catalysed by 1-acyl-sn-glycerol-3-phosphate acyltransferase: B0W48_10930.
- 1,2-Diacyl-sn-glycerol <=> Phosphatidate. ATP + 1,2-Diacyl-sn-glycerol <=> ADP + Phosphatidate (R02240, EC 2.7.1.107). Catalysed by diacylglycerol kinase (ATP): B0W48_06680, B0W48_06740.

The pathway described above: Biosynthesis of secondary metabolites - Pseudoalteromonas aliena
KEGG pathway paln01110
